Riboflavin metabolism in an organism or community that the file does not name
Subsystem of SR_RA_Cellulose (itsamit/BovineGut), a genome-scale metabolic model of an organism or community that the file does not name. It holds 18 reactions and 11 genes.
The model file names no subsystems; reactions are grouped by the subsystem or pathway that their identifiers have in BiGG, VMH, KEGG or MetaCyc, so a group may be only a fragment of its pathway.

reaction | equation | compartment | EC | gene rule | PMID
rxn05040_c0sr: D ribulose 5 phosphate formate lyase L 3 4 dihydroxybutan 2 one 4 phosphate forming | D-Ribulose5-phosphate => Formate + 3-4-dihydroxy-2-butanone4-phosphate + H+ | c0sr | 4.1.99.12 | (fig|6666666.1104745.peg.378) and (fig|6666666.1104745.peg.378) | -
rxn03080_c0sr: 5 amino 6 D ribitylaminouracil butanedionetransferase | 4--1-D-Ribitylamino-5-aminouracil + 3-4-dihydroxy-2-butanone4-phosphate <=> 6-7-Dimethyl-8--1-D-ribityllumazine + 2 H2O + Phosphate + H+ | c0sr | 2.5.1.78 | fig|6666666.1104745.peg.377 | -
rxn00048_c0sr: 6 7 Dimethyl 8 1 D ribityllumazine 6 7 dimethyl 8 1 D ribityllumazine 2 3 butanediyltransferase | H+ + 2 6-7-Dimethyl-8--1-D-ribityllumazine => Riboflavin + 4--1-D-Ribitylamino-5-aminouracil | c0sr | 2.5.1.9 | fig|6666666.1104745.peg.379 | -
rxn00392_c0sr: ATP:riboflavin 5'-phosphotransferase | ATP + Riboflavin <=> FMN + ADP + H+ | c0sr | 2.7.1.26 | (fig|6666666.1104745.peg.397) and (fig|6666666.1104745.peg.397) | -
rxn00122_c0sr: ATP:FMN adenylyltransferase | ATP + FMN => PPi + FAD | c0sr | 2.7.7.2 | (fig|6666666.1104745.peg.397) and (fig|6666666.1104745.peg.397) | -
rxn00300_c0sr: GTP 7 8 8 9 dihydrolase diphosphate forming | 3 H2O + GTP => 2,5-Diamino-6-(5'-phosphoribosylamino)-4-pyrimidineone + PPi + Formate + 3 H+ | c0sr | 3.5.4.25 | fig|6666666.1104745.peg.378 | -
rxn02475_c0sr: 2 5 Diamino 6 hydroxy 4 5 phosphoribosylamino pyrimidine 2 aminohydrolase | H2O + H+ + 2,5-Diamino-6-(5'-phosphoribosylamino)-4-pyrimidineone => 5-Amino-6--5-phosphoribosylaminouracil + NH3 | c0sr | 3.5.4.26 | (fig|6666666.1104745.peg.380) and (fig|6666666.1104745.peg.380) | -
rxn02474_c0sr: 5-amino-6-(5-phosphoribitylamino)uracil:NADP+ 1'-oxidoreductase | 5-Amino-6--5-phosphoribitylaminouracil + NADP <=> NADPH + H+ + 5-Amino-6--5-phosphoribosylaminouracil | c0sr | 1.1.1.193 | fig|6666666.1104745.peg.380 or fig|6666666.1104745.peg.380 | -
rxn05039_c0sr: pyrimidine phosphatase | 5-Amino-6--5-phosphoribitylaminouracil + H2O => Phosphate + 4--1-D-Ribitylamino-5-aminouracil | c0sr | 3.1.3.-, 3.1.3.104 | unknown gene | -
rxn05040_c0ra: D ribulose 5 phosphate formate lyase L 3 4 dihydroxybutan 2 one 4 phosphate forming | D-Ribulose5-phosphate => Formate + 3-4-dihydroxy-2-butanone4-phosphate + H+ | c0ra | 4.1.99.12 | (fig|6666666.1104744.peg.1767) and (fig|6666666.1104744.peg.1767 or fig|6666666.1104744.peg.1782) | -
rxn03080_c0ra: 5 amino 6 D ribitylaminouracil butanedionetransferase | 4--1-D-Ribitylamino-5-aminouracil + 3-4-dihydroxy-2-butanone4-phosphate <=> 6-7-Dimethyl-8--1-D-ribityllumazine + 2 H2O + Phosphate + H+ | c0ra | 2.5.1.78 | fig|6666666.1104744.peg.1768 | -
rxn00048_c0ra: 6 7 Dimethyl 8 1 D ribityllumazine 6 7 dimethyl 8 1 D ribityllumazine 2 3 butanediyltransferase | H+ + 2 6-7-Dimethyl-8--1-D-ribityllumazine => Riboflavin + 4--1-D-Ribitylamino-5-aminouracil | c0ra | 2.5.1.9 | fig|6666666.1104744.peg.1766 | -
rxn00392_c0ra: ATP:riboflavin 5'-phosphotransferase | ATP + Riboflavin <=> FMN + ADP + H+ | c0ra | 2.7.1.26 | (fig|6666666.1104744.peg.3266) and (fig|6666666.1104744.peg.3266) | -
rxn00122_c0ra: ATP:FMN adenylyltransferase | ATP + FMN => PPi + FAD | c0ra | 2.7.7.2 | (fig|6666666.1104744.peg.3266) and (fig|6666666.1104744.peg.3266) | -
rxn00300_c0ra: GTP 7 8 8 9 dihydrolase diphosphate forming | 3 H2O + GTP => 2,5-Diamino-6-(5'-phosphoribosylamino)-4-pyrimidineone + PPi + Formate + 3 H+ | c0ra | 3.5.4.25 | fig|6666666.1104744.peg.1767 or fig|6666666.1104744.peg.1782 | -
rxn02475_c0ra: 2 5 Diamino 6 hydroxy 4 5 phosphoribosylamino pyrimidine 2 aminohydrolase | H2O + H+ + 2,5-Diamino-6-(5'-phosphoribosylamino)-4-pyrimidineone => 5-Amino-6--5-phosphoribosylaminouracil + NH3 | c0ra | 3.5.4.26 | (fig|6666666.1104744.peg.1765) and (fig|6666666.1104744.peg.1765) | -
rxn02474_c0ra: 5-amino-6-(5-phosphoribitylamino)uracil:NADP+ 1'-oxidoreductase | 5-Amino-6--5-phosphoribitylaminouracil + NADP <=> NADPH + H+ + 5-Amino-6--5-phosphoribosylaminouracil | c0ra | 1.1.1.193 | fig|6666666.1104744.peg.1765 or fig|6666666.1104744.peg.1765 | -
rxn05039_c0ra: pyrimidine phosphatase | H2O + 5-Amino-6--5-phosphoribitylaminouracil => Phosphate + 4--1-D-Ribitylamino-5-aminouracil | c0ra | 3.1.3.-, 3.1.3.104 | - | -